One subsystem of Brevundimonas-naejangsanensis (paromita98/RECONSTRUCTION-OF-GENOME-SCALE-METABOLIC-MODEL), a genome-scale metabolic model of Brevundimonas naejangsanensis: 11 reactions and 4 genes.

reaction | equation | compartment | EC | gene rule | PMID
sucrose glucohydrolase | H2O + Sucrose → D-Glucose + D-Fructose | cytosol | 3.2.1.20 | NZ_CP032707_1_1658347_1656833 | -
ATP:D-glucose 6-phosphotransferase | D-Glucose + ATP → H+ + ADP + D-glucose-6-phosphate | cytosol | 2.7.1.1, 2.7.1.2 | NZ_CP032707_1_1500197_1499268 | -
D-glucose-6-phosphate aldose-ketose-isomerase | D-glucose-6-phosphate ⇌ D-fructose-6-phosphate | cytosol | 5.3.1.9 | NZ_CP032707_1_1028487_1030004 | -
beta-D-Glucose 6-phosphate ketol-isomerase | beta-D-Glucose 6-phosphate ⇌ D-fructose-6-phosphate | cytosol | 5.3.1.9 | NZ_CP032707_1_1028487_1030004 | -
alpha-D-Glucose 6-phosphate ketol-isomerase | D-glucose-6-phosphate ⇌ beta-D-Glucose 6-phosphate | cytosol | 5.3.1.9 | NZ_CP032707_1_1028487_1030004 | -
ATP:D-fructose 6-phosphotransferase | ATP + D-Fructose → H+ + ADP + D-fructose-6-phosphate | cytosol | 2.7.1.4 | NZ_CP032707_1_392495_393379 | -
ATP:D-fructose 6-phosphotransferase | ATP + D-Fructose → H+ + ADP + 6-O-phosphonato-beta-D-fructofuranose | cytosol | 2.7.1.4 | NZ_CP032707_1_392495_393379 | -
alpha-D-Glucose 6-phosphate ketol-isomerase | 6-O-phosphonato-alpha-D-glucopyranose ⇌ 6-O-phosphonato-beta-D-fructofuranose | cytosol | 5.3.1.9 | NZ_CP032707_1_1028487_1030004 | -
ATP:beta-D-glucose 6-phosphotransferase | ATP + beta-D-Glucose → H+ + ADP + beta-D-Glucose 6-phosphate | cytosol | 2.7.1.1, 2.7.1.2 | NZ_CP032707_1_1500197_1499268 | -
ATP:alpha-D-glucose 6-phosphotransferase | ATP + ALPHA-D-GLUCOSE → H+ + ADP + 6-O-phosphonato-alpha-D-glucopyranose | cytosol | 2.7.1.1, 2.7.1.2 | NZ_CP032707_1_1500197_1499268 | -
ATP:D-fructose 6-phosphotransferase | ATP + FRUCTOSE → H+ + ADP + 6-O-phosphonato-beta-D-fructofuranose | cytosol | 2.7.1.4 | NZ_CP032707_1_392495_393379 | -

Genes: NZ_CP032707_1_1500197_1499268, NZ_CP032707_1_392495_393379, NZ_CP032707_1_1028487_1030004, NZ_CP032707_1_1658347_1656833

Subsystem: sucrose degradation III (sucrose invertase)